KBase model GCF_000626675.1: Reactions with no subsystem (part 1 of 2)
Organism: Corynebacterium glyciniphilum AJ 3170
191 reactions and 215 genes.

- 24 UDP-glucose + Palmitoyllipoteichoic acid (n=24), linked, unsubstituted <-> 24 UDP + Palmitoyllipoteichoic acid (n=24), linked, glucose substituted in the cytosol. palmitoyl-lipoteichoic acid synthesis (n=24), linked, glucose substituted (EC 2.4.1.52), encoded by CGLY_RS09905.
- ATP + CoA + fa6 -> PPi + AMP + fa6coa in the cytosol. FACOAL160(ISO) (EC 6.2.1.3), encoded by CGLY_RS14360 and CGLY_RS13670 and CGLY_RS15980 and CGLY_RS03600 and CGLY_RS03080 and CGLY_RS15210 and CGLY_RS14220 and CGLY_RS12475 and CGLY_RS05030 and CGLY_RS00295 and CGLY_RS15315 and CGLY_RS10375 and CGLY_RS03085 and CGLY_RS11245 and CGLY_RS11270 and CGLY_RS12555.
- fa6coa + 1-isohexadecanoyl-sn-glycerol 3-phosphate -> CoA + H+ + 1,2-diisohexadecanoyl-sn-glycerol 3-phosphate in the cytosol. isohexadecanoyl-1-acylglycerol-3-phosphate O-acyltransferase (EC 2.3.1.51), encoded by CGLY_RS09895 and CGLY_RS15395 and CGLY_RS05335.
- CTP + 1,2-diisohexadecanoyl-sn-glycerol 3-phosphate <-> PPi + H+ + CDP-1,2-diisohexadecanoylglycerol in the cytosol. isohexadecanoyl-phosphatidate cytidylyltransferase (EC 2.7.7.41), encoded by CGLY_RS07460.
- Glycerol-3-phosphate + CDP-1,2-diisohexadecanoylglycerol <-> CMP + Diisohexadecanoylphosphatidylglycerophosphate in the cytosol. isohexadecanoyl-CDPdiacylglycerol:sn-glycerol-3-phosphate 3-phosphatidyltransferase (EC 2.7.8.5), encoded by CGLY_RS07805.
- 24 UDP-N-acetylglucosamine + Anteisoheptadecanoyllipoteichoic acid (n=24), linked, unsubstituted <-> 24 UDP + Anteisoheptadecanoyllipoteichoic acid (n=24), linked, N-acetyl-D-glucosamine in the cytosol. anteisoheptadecanoyl-lipoteichoic acid synthesis (n=24), linked, N-acetylglucosamine substituted (EC 2.7.8.-), encoded by CGLY_RS06710.
- Citrate <-> Isocitrate in the cytosol. citrate hydroxymutase (EC 4.2.1.3), encoded by CGLY_RS05080 and CGLY_RS08650 and CGLY_RS10640.
- NAD + (S,S)-2,3-Butanediol <-> NADH + H+ + (S)-Acetoin in the cytosol. (S,S)-Butane-2,3-diol:NAD+ oxidoreductase, encoded by CGLY_RS10585.
- -> DNA replication in the cytosol. DNA replication, encoded by CGLY_RS00010 and CGLY_RS09215 and CGLY_RS00025 and CGLY_RS09210 and CGLY_RS02565 and CGLY_RS00005 and CGLY_RS16105 and CGLY_RS02880 and CGLY_RS02485 and CGLY_RS02865 and CGLY_RS11440 and CGLY_RS06825 and CGLY_RS04825 and CGLY_RS09670 and CGLY_RS10260 and CGLY_RS08430 and CGLY_RS07260 and CGLY_RS00070.
- 35.5403 H2O + 40.1102 ATP + 0.00309647 NAD + 0.00309647 NADP + 0.00309647 CoA + 0.00309647 FAD + 0.00309647 Pyridoxal phosphate + 0.00309647 S-Adenosyl-L-methionine + 0.219088 L-Glutamate + 0.00309647 Heme + 0.00309647 Mn2+ + 0.50987 Glycine + 0.00309647 Zn2+ + 0.427934 L-Alanine + 0.135407 GTP + 0.285438 L-Lysine + 0.200831 L-Aspartate + 0.00309647 GSH + 0.00309647 Sulfate + 0.246697 L-Arginine + 0.0841036 CTP + 0.219088 L-Glutamine + 0.179456 L-Serine + 0.00309647 TPP + 0.00309647 Cu2+ + 0.127801 L-Methionine + 0.0908319 UTP + 0.00309647 Ca2+ + 0.0472019 L-Tryptophan + 0.154519 L-Phenylalanine + 0.120677 L-Tyrosine + 0.0761465 L-Cysteine + 0.00309647 Tetrahydrofolate + 0.00309647 Cl- + 0.375389 L-Leucine + 0.0112768 dATP + 0.00309647 Putrescine + 0.0792636 L-Histidine + 0.184355 L-Proline + 0.200831 L-Asparagine + 0.00309647 Co2+ + 0.352233 L-Valine + 0.211073 L-Threonine + 0.00309647 Calomide + 0.00309647 10-Formyltetrahydrofolate + 0.00309647 K+ + 0.00309647 Riboflavin + 0.0207596 dGTP + 0.00309647 Mg + 0.00309647 Spermidine + 0.241799 L-Isoleucine + 0.00309647 5-Methyltetrahydrofolate + 0.0207596 dCTP + 0.0112768 TTP + 0.00309647 Siroheme + 0.0250106 Bactoprenyl diphosphate + 0.00309647 Fe2+ + 0.00309647 fe3 + 0.00309647 ACP + 0.00309647 2-Demethylmenaquinone 8 + 0.0250106 core oligosaccharide lipid A + 0.00309647 Menaquinone 8 + 0.010648 phosphatidylethanolamine dioctadecanoyl + 0.010648 Phosphatidylglycerol dioctadecanoyl + 0.00309647 Ubiquinone-8 + 0.0250106 Peptidoglycan polymer (n subunits) + 0.010648 Diisoheptadecanoylphosphatidylethanolamine + 0.010648 Dianteisoheptadecanoylphosphatidylethanolamine + 0.010648 Diisoheptadecanoylphosphatidylglycerol + 0.010648 Dianteisoheptadecanoylphosphatidylglycerol + 0.010648 Stearoylcardiolipin (B. subtilis) + 0.010648 Isoheptadecanoylcardiolipin (B. subtilis) + 0.010648 Anteisoheptadecanoylcardiolipin (B. subtilis) + Protein biosynthesis + DNA replication + RNA transcription -> 40 ADP + 39.9969 Phosphate + 0.484591 PPi + 40 H+ + 0.00309647 Dimethylbenzimidazole + 0.00309647 Cobinamide + Biomass + 0.00309647 apo-ACP + 0.0250106 Peptidoglycan polymer (n-1 subunits) in the cytosol. GramNegativeBiomass auto biomass, no gene assigned.
- Undecaprenyl-diphospho-N-acetylmuramoyl--N-acetylglucosamine-L-ala-D-glu-meso-2-6-diaminopimeloyl-D-ala-D-ala + Peptidoglycan polymer (n-1 subunits) <-> Bactoprenyl diphosphate + Peptidoglycan polymer (n subunits) in the cytosol. Peptidoglycan subunit synthesis, encoded by CGLY_RS16120.
- Isopentenyldiphosphate + all-trans-Heptaprenyl diphosphate -> PPi + H+ + Farnesylfarnesylgeraniol in the cytosol. rxn12008 (EC 2.5.1.-), encoded by CGLY_RS03370.
- Isopentenyldiphosphate + Farnesylfarnesylgeraniol -> PPi + H+ + Solanesyl diphosphate in the cytosol. (E)-octaprenyl-diphosphate:isopentenyl-diphosphate octaprenyltranstransferase (EC 2.5.1.-, 2.5.1.84, 2.5.1.85), encoded by CGLY_RS03370.
- H2O + gly-asp-L <-> Glycine + L-Aspartate in the cytosol. aminopeptidase (EC 3.4.13.18), encoded by (CGLY_RS10175 and CGLY_RS07500 and CGLY_RS03885) or (CGLY_RS06535 and CGLY_RS09985) or (CGLY_RS08360 and CGLY_RS08835) or CGLY_RS11775.
- H2O + Gly-Phe <-> Glycine + L-Phenylalanine in the cytosol. Gly-Phe aminopeptidase (EC 3.4.11.2), encoded by (CGLY_RS10175 and CGLY_RS07500 and CGLY_RS03885) or (CGLY_RS06535 and CGLY_RS09985) or (CGLY_RS08360 and CGLY_RS08835) or CGLY_RS11775.
- H2O + L-alanylglycine <-> Glycine + L-Alanine in the cytosol. aminopeptidase (EC 3.4.13.18), encoded by (CGLY_RS03885 and CGLY_RS07500 and CGLY_RS10175) or (CGLY_RS06535 and CGLY_RS09985) or (CGLY_RS08360 and CGLY_RS08835) or CGLY_RS11775.
- H2O + Gly-Tyr <-> Glycine + L-Tyrosine in the cytosol. Gly-Try aminopeptidase (EC 3.4.11.2), encoded by (CGLY_RS10175 and CGLY_RS07500 and CGLY_RS03885) or (CGLY_RS06535 and CGLY_RS09985) or (CGLY_RS08360 and CGLY_RS08835) or CGLY_RS11775.
- H2O + Gly-Gln <-> Glycine + L-Glutamine in the cytosol. aminopeptidase (EC 3.4.13.18), encoded by (CGLY_RS10175 and CGLY_RS07500 and CGLY_RS03885) or (CGLY_RS06535 and CGLY_RS09985) or (CGLY_RS08360 and CGLY_RS08835) or CGLY_RS11775.
- H2O + Gly-Cys <-> Glycine + L-Cysteine in the cytosol. Gly-Cys aminopeptidase (EC 3.4.11.2), encoded by (CGLY_RS03885 and CGLY_RS07500 and CGLY_RS10175) or (CGLY_RS06535 and CGLY_RS09985) or (CGLY_RS08360 and CGLY_RS08835) or CGLY_RS11775.
- H2O + gly-glu-L <-> L-Glutamate + Glycine in the cytosol. methionyl aminopeptidase, encoded by (CGLY_RS10175 and CGLY_RS07500 and CGLY_RS03885) or (CGLY_RS06535 and CGLY_RS09985) or (CGLY_RS08360 and CGLY_RS08835) or CGLY_RS11775.
- ATP + L-Glutamate + 10-Formyltetrahydrofolate -> ADP + Phosphate + H+ + 10-Formyl-THF-L-glutamate in the cytosol. 10-Formyltetrahydrofolate:L-glutamate ligase (ADP-forming) (EC 6.3.2.12, 6.3.2.17), encoded by CGLY_RS11550.
- H2O + ala-L-glu-L <-> L-Glutamate + L-Alanine in the cytosol. methionyl aminopeptidase, encoded by (CGLY_RS03885 and CGLY_RS07500 and CGLY_RS10175) or (CGLY_RS06535 and CGLY_RS09985) or (CGLY_RS08360 and CGLY_RS08835) or CGLY_RS11775.
- 2-Oxoglutarate + 4-Hydroxy-L-glutamate <-> L-Glutamate + 4-Hydroxy-2-oxoglutarate in the cytosol. 4-Hydroxy-L-glutamate:2-oxoglutarate aminotransferase (EC 2.6.1.23), encoded by CGLY_RS08995 and CGLY_RS05795 and CGLY_RS09005 and CGLY_RS13015.
- L-Glutamate + H+ + L-3-Cyanoalanine -> H2O + CO2 + gamma-Glutamyl-3-aminopropiononitrile in the cytosol. gamma-glutamyltranspeptidase family protein (EC 2.3.2.2), encoded by CGLY_RS02895 and CGLY_RS16295 and CGLY_RS00985.
- H2O + ala-L-Thr-L <-> L-Alanine + L-Threonine in the cytosol. methionyl aminopeptidase, encoded by (CGLY_RS03885 and CGLY_RS07500 and CGLY_RS10175) or (CGLY_RS06535 and CGLY_RS09985) or (CGLY_RS08360 and CGLY_RS08835) or CGLY_RS11775.
- H2O + Ala-Gln <-> L-Alanine + L-Glutamine in the cytosol. aminopeptidase (EC 3.4.13.18), encoded by (CGLY_RS10175 and CGLY_RS07500 and CGLY_RS03885) or (CGLY_RS06535 and CGLY_RS09985) or (CGLY_RS08360 and CGLY_RS08835) or CGLY_RS11775.
- H2O + ala-L-asp-L <-> L-Alanine + L-Aspartate in the cytosol. aminopeptidase (EC 3.4.13.18), encoded by (CGLY_RS10175 and CGLY_RS07500 and CGLY_RS03885) or (CGLY_RS06535 and CGLY_RS09985) or (CGLY_RS08360 and CGLY_RS08835) or CGLY_RS11775.
- H2O + Ala-His <-> L-Alanine + L-Histidine in the cytosol. aminopeptidase (EC 3.4.13.18), encoded by (CGLY_RS10175 and CGLY_RS07500 and CGLY_RS03885) or (CGLY_RS06535 and CGLY_RS09985) or (CGLY_RS08360 and CGLY_RS08835) or CGLY_RS11775.
- H2O + H+ + met-L-ala-L <-> L-Alanine + L-Methionine in the cytosol. methionyl aminopeptidase, encoded by (CGLY_RS03885 and CGLY_RS07500 and CGLY_RS10175) or (CGLY_RS06535 and CGLY_RS09985) or (CGLY_RS08360 and CGLY_RS08835) or CGLY_RS11775.
- H2O + Gly-Met <-> Glycine + L-Methionine in the cytosol. aminopeptidase (EC 3.4.13.18), encoded by (CGLY_RS03885 and CGLY_RS07500 and CGLY_RS10175) or (CGLY_RS06535 and CGLY_RS09985) or (CGLY_RS08360 and CGLY_RS08835) or CGLY_RS11775.
- H2O + Gly-Leu <-> Glycine + L-Leucine in the cytosol. Gly-Leu aminopeptidase (EC 3.4.11.2), encoded by (CGLY_RS03885 and CGLY_RS07500 and CGLY_RS10175) or (CGLY_RS06535 and CGLY_RS09985) or (CGLY_RS08360 and CGLY_RS08835) or CGLY_RS11775.
- H2O + gly-asn-L <-> Glycine + L-Asparagine in the cytosol. methionyl aminopeptidase, encoded by (CGLY_RS10175 and CGLY_RS07500 and CGLY_RS03885) or (CGLY_RS06535 and CGLY_RS09985) or (CGLY_RS08360 and CGLY_RS08835) or CGLY_RS11775.
- 24 UDP-glucose + Isopentadecanoyllipoteichoic acid (n=24), linked, unsubstituted <-> 24 UDP + Isopentadecanoyllipoteichoic acid (n=24), linked, glucose substituted in the cytosol. isopentadecanoyl-lipoteichoic acid synthesis (n=24), linked, glucose substituted (EC 2.4.1.52), encoded by CGLY_RS09905.
- 2 Phosphatidylglycerol dioctadecanoyl <-> Glycerol + Stearoylcardiolipin (B. subtilis) in the cytosol. stearoyl-cardiolipin synthase, encoded by CGLY_RS12775 and CGLY_RS13910.
- 2 Diisoheptadecanoylphosphatidylglycerol <-> Glycerol + Isoheptadecanoylcardiolipin (B. subtilis) in the cytosol. isoheptadecanoyl-cardiolipin synthase, encoded by CGLY_RS12775 and CGLY_RS13910.
- 2 Dianteisoheptadecanoylphosphatidylglycerol <-> Glycerol + Anteisoheptadecanoylcardiolipin (B. subtilis) in the cytosol. anteisoheptadecanoyl-cardiolipin synthase, encoded by CGLY_RS12775 and CGLY_RS13910.
- 2 Phosphatidylglycerol ditetradecanoyl <-> Glycerol + Myristoylcardiolipin (B. subtilis) in the cytosol. myristoyl-cardiolipin synthase, encoded by CGLY_RS12775 and CGLY_RS13910.
- 2 Diisohexadecanoylphosphatidylglycerol <-> Glycerol + Isohexadecanoylcardiolipin (B. subtilis) in the cytosol. isohexadecanoyl-cardiolipin synthase, encoded by CGLY_RS12775 and CGLY_RS13910.
- 2 Diisopentadecanoylphosphatidylglycerol <-> Glycerol + Isopentadecanoylcardiolipin (B. subtilis) in the cytosol. isopentadecanoyl-cardiolipin synthase, encoded by CGLY_RS12775 and CGLY_RS13910.
- 2 Phosphatidylglycerol dihexadecanoyl <-> Glycerol + Palmitoylcardiolipin (B. subtilis) in the cytosol. palmitoyl-cardiolipin synthase, encoded by CGLY_RS12775 and CGLY_RS13910.
- 2 Diisotetradecanoylphosphatidylglycerol <-> Glycerol + Isotetradecanoylcardiolipin (B. subtilis) in the cytosol. isotetradecanoyl-cardiolipin synthase, encoded by CGLY_RS12775 and CGLY_RS13910.
- 2 Dianteisopentadecanoylphosphatidylglycerol <-> Glycerol + Anteisopentadecanoylcardiolipin (B. subtilis) in the cytosol. anteisopentadecanoyl-cardiolipin synthase, encoded by CGLY_RS12775 and CGLY_RS13910.
- NADPH + H+ + 8-methyl-3-oxo-nonanoyl-ACP <-> NADP + 8-methyl-3-hydroxy-nonanoyl-ACP in the cytosol. 8-methyl-3-oxo-nonanoyl-ACP:NADP+ oxidoreductase (EC 1.1.1.0), encoded by CGLY_RS05725 and CGLY_RS09435 and CGLY_RS01610 and CGLY_RS15975 and CGLY_RS06970 and CGLY_RS11155 and CGLY_RS14580 and CGLY_RS10810 and CGLY_RS01605 and CGLY_RS01900 and CGLY_RS15385 and CGLY_RS10885 and CGLY_RS11295 and CGLY_RS14205 and CGLY_RS01870 and CGLY_RS02325.
- H+ + ALCTT -> CO2 + ACTN in the cytosol. 2-Acetolactate carboxy-lyase (EC 4.1.1.5), encoded by CGLY_RS15125.
- NAD + TTP <-> NADP + H+ + dTDP in the cytosol. NAD kinase (dTTP) (EC 2.7.1.23), encoded by CGLY_RS09255.
- 24 UDP-N-acetylglucosamine + Palmitoyllipoteichoic acid (n=24), linked, unsubstituted <-> 24 UDP + Palmitoyllipoteichoic acid (n=24), linked, N-acetyl-D-glucosamine in the cytosol. palmitoyl-lipoteichoic acid synthesis (n=24), linked, N-acetylglucosamine substituted (EC 2.7.8.-), encoded by CGLY_RS06710.
- H2O + gly-pro-L -> Glycine + L-Proline in the cytosol. methionyl aminopeptidase, encoded by (CGLY_RS10175 and CGLY_RS07500 and CGLY_RS03885) or (CGLY_RS06535 and CGLY_RS09985) or (CGLY_RS08360 and CGLY_RS08835) or CGLY_RS11775.
- O2 + 2 2-Methylbutyryl-CoA -> 2 H2O + 2 Tiglyl-CoA in the cytosol. (S)-2-methylbutanoyl-CoA:oxygen 2,3-oxidoreductase (EC 1.3.99.2), encoded by CGLY_RS13680 and CGLY_RS06390 and CGLY_RS11175 and CGLY_RS11390 and CGLY_RS11180 and CGLY_RS06205 and CGLY_RS03100.
- ATP + CoA + fa4 -> PPi + AMP + fa4coa in the cytosol. FACOAL150(anteiso) (EC 6.2.1.3), encoded by CGLY_RS14360 and CGLY_RS11245 and CGLY_RS13670 and CGLY_RS15980 and CGLY_RS03600 and CGLY_RS03080 and CGLY_RS14220 and CGLY_RS12475 and CGLY_RS05030 and CGLY_RS00295 and CGLY_RS15315 and CGLY_RS10375 and CGLY_RS03085 and CGLY_RS15210 and CGLY_RS11270 and CGLY_RS12555.
- fa4coa + 1-anteisopentadecanoyl-sn-glycerol 3-phosphate -> CoA + H+ + 1,2-dianteisopentadecanoyl-sn-glycerol 3-phosphate in the cytosol. anteisopentadecanoyl-1-acylglycerol-3-phosphate O-acyltransferase (EC 2.3.1.51), encoded by CGLY_RS09895 and CGLY_RS15395 and CGLY_RS05335.
- CTP + 1,2-dianteisopentadecanoyl-sn-glycerol 3-phosphate <-> PPi + H+ + CDP-1,2-dianteisopentadecanoylglycerol in the cytosol. anteisopentadecanoyl-phosphatidate cytidylyltransferase (EC 2.7.7.41), encoded by CGLY_RS07460.
- Glycerol-3-phosphate + CDP-1,2-dianteisopentadecanoylglycerol <-> CMP + Dianteisopentadecanoylphosphatidylglycerophosphate in the cytosol. anteisopentadecanoyl-CDPdiacylglycerol:sn-glycerol-3-phosphate 3-phosphatidyltransferase (EC 2.7.8.5), encoded by CGLY_RS07805.
- NADPH + H+ + 3-Oxooctodecanoyl-ACP <-> NADP + 3-Hydroxyoctodecanoyl-ACP in the cytosol. 3-Hydroxyoctodecanoyl-ACP:NADP+ oxidoreductase (EC 1.1.1.0), encoded by CGLY_RS05725 and CGLY_RS09435 and CGLY_RS01610 and CGLY_RS15975 and CGLY_RS06970 and CGLY_RS11155 and CGLY_RS14580 and CGLY_RS01900 and CGLY_RS01605 and CGLY_RS10810 and CGLY_RS15385 and CGLY_RS10885 and CGLY_RS11295 and CGLY_RS14205 and CGLY_RS01870 and CGLY_RS02325.
- 24 UDP-N-acetylglucosamine + Anteisopentadecanoyllipoteichoic acid (n=24), linked, unsubstituted <-> 24 UDP + Anteisopentadecanoyllipoteichoic acid (n=24), linked, N-acetyl-D-glucosamine in the cytosol. anteisopentadecanoyl-lipoteichoic acid synthesis (n=24), linked, N-acetylglucosamine substituted (EC 2.7.8.-), encoded by CGLY_RS06710.
- H+ + strcoa + 1-octadecanoyl-sn-glycerol 3-phosphate -> CoA + 1,2-dioctadecanoyl-sn-glycerol 3-phosphate in the cytosol. stearoyl-1-acylglycerol-3-phosphate O-acyltransferase (EC 2.3.1.51), encoded by CGLY_RS15395 and CGLY_RS09895 and CGLY_RS05335.
- ATP + H2CO3 + AIR -> ADP + Phosphate + H+ + 5'-Phosphoribosyl-4-carboxy-5-aminoimidazole in the cytosol. NCAIR synthetase and NCAIR mutase, encoded by CGLY_RS04455 and CGLY_RS04460.
- O2 + FMNH2 + hexanesulfonate -> H2O + FMN + H+ + Sulfite + hexanal in the cytosol. FMN-dependent monooxygenase (hexanesulfonate), encoded by CGLY_RS00040 and CGLY_RS03655.
- 6 H+ + Sulfite + 3 Reducedferredoxin -> 3 H2O + H2S + 3 Oxidizedferredoxin in the cytosol. sulphite reductase (EC 1.8.7.1), no gene assigned.
- NADPH + H+ + 4-methyl-3-oxo-pentanoyl-ACP <-> NADP + 4-methyl-3-hydroxy-pentanoyl-ACP in the cytosol. 4-methyl-3-oxo-pentanoyl-ACP:NADP+ oxidoreductase (EC 1.1.1.0), encoded by CGLY_RS05725 and CGLY_RS09435 and CGLY_RS01610 and CGLY_RS15975 and CGLY_RS06970 and CGLY_RS11155 and CGLY_RS14580 and CGLY_RS10810 and CGLY_RS01900 and CGLY_RS01605 and CGLY_RS15385 and CGLY_RS10885 and CGLY_RS11295 and CGLY_RS14205 and CGLY_RS01870 and CGLY_RS02325.
- NADPH + H+ + 10-methyl-3-oxo-undecanoyl-ACP <-> NADP + 10-methyl-3-hydroxy-undecanoyl-ACP in the cytosol. 10-methyl-3-oxo-undecanoyl-ACP:NADP+ oxidoreductase (EC 1.1.1.0), encoded by CGLY_RS09435 and CGLY_RS01610 and CGLY_RS15975 and CGLY_RS06970 and CGLY_RS11155 and CGLY_RS14580 and CGLY_RS01900 and CGLY_RS01605 and CGLY_RS10810 and CGLY_RS02325 and CGLY_RS15385 and CGLY_RS10885 and CGLY_RS11295 and CGLY_RS14205 and CGLY_RS01870 and CGLY_RS05725.
- H2O + AIR <-> 0.5 O2 + Phosphate + H+ + Glycolaldehyde + Toxopyrimidine in the cytosol. 4-amino-5-hydroxymethyl-2-methylpyrimidine synthetase, encoded by CGLY_RS05210.
- NH3 + H2O2 + Glycolaldehyde -> H2O + O2 + Aminoethanol in the cytosol. Ethanolamine:oxygen oxidoreductase (deaminating) (EC 1.4.3.8), no gene assigned.
- Acetyl-CoA + Carboxybiotin-carboxyl-carrier protein -> Malonyl-CoA + Holo-[carboxylase] in the cytosol. Acetyl-CoA:carbon-dioxide ligase (ADP-forming) (EC 6.4.1.2), encoded by CGLY_RS02510 and CGLY_RS04440.
- H+ + dATP + GMP <-> GDP + dADP in the cytosol. guanylate kinase (GMP:dATP), encoded by CGLY_RS08410.
- -> RNA transcription in the cytosol. RNA transcription, encoded by CGLY_RS03910 and CGLY_RS07220 and CGLY_RS07300 and CGLY_RS08035 and CGLY_RS16210 and CGLY_RS03435 and CGLY_RS03440 and CGLY_RS07705 and CGLY_RS16275.
- 24 UDP-glucose + Anteisoheptadecanoyllipoteichoic acid (n=24), linked, unsubstituted <-> 24 UDP + Anteisoheptadecanoyllipoteichoic acid (n=24), linked, glucose substituted in the cytosol. anteisoheptadecanoyl-lipoteichoic acid synthesis (n=24), linked, glucose substituted (EC 2.4.1.52), encoded by CGLY_RS09905.
- O2 + 4 H+ + 4 Cytochrome c2+ <-> 2 H2O + 4 Cytochrome c3+ in the cytosol. Ferrocytochrome-c:oxygen oxidoreductase (EC 1.7.2.1, 1.9.3.1), encoded by CGLY_RS09955 or (CGLY_RS06065 and CGLY_RS02590 and CGLY_RS12490 and CGLY_RS01250) or CGLY_RS09940.
- H2O + NAD + Aminoacetaldehyde -> NADH + Glycine + 2 H+ in the cytosol. aldehyde dehydrogenase (aminoacetaldehyde, NAD), encoded by CGLY_RS00785 and CGLY_RS10745 and CGLY_RS00975 and CGLY_RS01585 and CGLY_RS06150 and CGLY_RS12635.
- H2O + Ala-Leu -> L-Alanine + L-Leucine in the cytosol. aminopeptidase (EC 3.4.13.18), encoded by (CGLY_RS10175 and CGLY_RS07500 and CGLY_RS03885) or (CGLY_RS06535 and CGLY_RS09985) or (CGLY_RS08360 and CGLY_RS08835) or CGLY_RS11775.
- 24 UDP-glucose + Myristoyllipoteichoic acid (n=24), linked, unsubstituted <-> 24 UDP + Myristoyllipoteichoic acid (n=24), linked, glucose substituted in the cytosol. myristoyl-lipoteichoic acid synthesis (n=24), linked, glucose substituted (EC 2.4.1.52), encoded by CGLY_RS09905.
- ATP + CoA + fa12 -> PPi + AMP + fa12coa in the cytosol. FACOAL170(anteiso) (EC 6.2.1.3), encoded by CGLY_RS14360 and CGLY_RS13670 and CGLY_RS15980 and CGLY_RS03600 and CGLY_RS03080 and CGLY_RS15210 and CGLY_RS14220 and CGLY_RS12475 and CGLY_RS05030 and CGLY_RS00295 and CGLY_RS15315 and CGLY_RS10375 and CGLY_RS03085 and CGLY_RS11245 and CGLY_RS11270 and CGLY_RS12555.
- fa12coa + 1-anteisoheptadecanoyl-sn-glycerol 3-phosphate -> CoA + H+ + 1,2-dianteisoheptadecanoyl-sn-glycerol 3-phosphate in the cytosol. anteisoheptadecanoyl-1-acylglycerol-3-phosphate O-acyltransferase (EC 2.3.1.51), encoded by CGLY_RS15395 and CGLY_RS09895 and CGLY_RS05335.
- CTP + 1,2-dianteisoheptadecanoyl-sn-glycerol 3-phosphate <-> PPi + H+ + CDP-1,2-dianteisoheptadecanoylglycerol in the cytosol. anteisoheptadecanoyl-phosphatidate cytidylyltransferase (EC 2.7.7.41), encoded by CGLY_RS07460.
- Glycerol-3-phosphate + CDP-1,2-dianteisoheptadecanoylglycerol <-> CMP + Dianteisoheptadecanoylphosphatidylglycerophosphate in the cytosol. anteisoheptadecanoyl-CDPdiacylglycerol:sn-glycerol-3-phosphate 3-phosphatidyltransferase (EC 2.7.8.5), encoded by CGLY_RS07805.
- H2O + Dianteisoheptadecanoylphosphatidylglycerophosphate -> Phosphate + H+ + Dianteisoheptadecanoylphosphatidylglycerol in the cytosol. anteisoheptadecanoyl-Phosphatidylglycerophosphate phosphohydrolase (EC 3.1.3.27), no gene assigned.
- L-Serine + CDP-1,2-dianteisoheptadecanoylglycerol -> CMP + 2 H+ + Dianteisoheptadecanoylphosphatidylserine in the cytosol. anteisoheptadecanoyl-CDPdiacylglycerol-serine O-phosphatidyltransferase (EC 2.7.8.8), no gene assigned.
- 2 H+ + Dianteisoheptadecanoylphosphatidylserine -> CO2 + Dianteisoheptadecanoylphosphatidylethanolamine in the cytosol. anteisoheptadecanoyl-phosphatidylserine decarboxylase (EC 4.1.1.65), no gene assigned.
- Glycerol-3-phosphate + fa12coa -> CoA + 1-anteisoheptadecanoyl-sn-glycerol 3-phosphate in the cytosol. anteisoheptadecanoyl-glycerol-3-phosphate O-acyltransferase (EC 2.3.1.15), no gene assigned.
- -> Protein biosynthesis in the cytosol. Protein biosynthesis, encoded by CGLY_RS16110 and CGLY_RS10985 and CGLY_RS04000 and CGLY_RS08160 and CGLY_RS04975 and CGLY_RS07440 and CGLY_RS12525 and CGLY_RS11555 and CGLY_RS08445 and CGLY_RS03915 and CGLY_RS11505 and CGLY_RS03895 and CGLY_RS13685 and CGLY_RS08315 and CGLY_RS08300 and CGLY_RS03860 and CGLY_RS03855 and CGLY_RS03530 and CGLY_RS03450 and CGLY_RS03850 and CGLY_RS09365 and CGLY_RS07285 and CGLY_RS04890 and CGLY_RS10680 and CGLY_RS07105 and CGLY_RS03570 and CGLY_RS03870 and CGLY_RS03905 and CGLY_RS03445 and CGLY_RS06900 and CGLY_RS03900 and CGLY_RS09360 and CGLY_RS03845 and CGLY_RS03550 and CGLY_RS09745 and CGLY_RS07320 and CGLY_RS03575 and CGLY_RS15400 and CGLY_RS12085 and CGLY_RS16150 and CGLY_RS06855 and CGLY_RS04875 and CGLY_RS03560 and CGLY_RS04895 and CGLY_RS09350 and CGLY_RS07760 and CGLY_RS04880 and CGLY_RS03580 and CGLY_RS03420 and CGLY_RS03535 and CGLY_RS03565 and CGLY_RS11510 and CGLY_RS03865 and CGLY_RS06860 and CGLY_RS08270 and CGLY_RS13815 and CGLY_RS03545 and CGLY_RS03540 and CGLY_RS13580 and CGLY_RS03720 and CGLY_RS03715 and CGLY_RS09345 and CGLY_RS16370 and CGLY_RS04270 and CGLY_RS16100 and CGLY_RS03725 and CGLY_RS03555 and CGLY_RS11365 and CGLY_RS04885 and CGLY_RS03410 and CGLY_RS09295 and CGLY_RS06660 and CGLY_RS03995 and CGLY_RS03425.
- NADPH + H+ + 14-methyl-3-oxo-pentadecanoyl-ACP <-> NADP + 14-methyl-3-hydroxy-pentadecanoyl-ACP in the cytosol. 14-methyl-3-oxo-pentadecanoyl-ACP:NADP+ oxidoreductase (EC 1.1.1.0), encoded by CGLY_RS05725 and CGLY_RS09435 and CGLY_RS01610 and CGLY_RS15975 and CGLY_RS06970 and CGLY_RS11155 and CGLY_RS14580 and CGLY_RS01900 and CGLY_RS01605 and CGLY_RS02325 and CGLY_RS10810 and CGLY_RS15385 and CGLY_RS11295 and CGLY_RS14205 and CGLY_RS01870 and CGLY_RS10885.
- 45 UDP-glucose + Prenol-45n teichoic acid <-> 45 UDP + Prenol-45n teichoic acid-glucose substituted in the cytosol. Poly(glycerol-phosphate) alpha-glucosyltransferase (EC 2.4.1.52), encoded by CGLY_RS09905.
- O2 + FMNH2 + butanesulfonate -> H2O + FMN + H+ + Sulfite + Butanal in the cytosol. FMNH2-dependent monooxygenase (butanesulfonate) (EC 1.14.14.5), encoded by CGLY_RS00040 and CGLY_RS03655.
- 24 UDP-glucose + Anteisopentadecanoyllipoteichoic acid (n=24), linked, unsubstituted <-> 24 UDP + Anteisopentadecanoyllipoteichoic acid (n=24), linked, glucose substituted in the cytosol. anteisopentadecanoyl-lipoteichoic acid synthesis (n=24), linked, glucose substituted (EC 2.4.1.52), encoded by CGLY_RS09905.
- ALCTT <-> 2-Oxo-3-hydroxyisovalerate in the cytosol. 2-Acetolactate methylmutase (EC 5.4.99.3), encoded by CGLY_RS07000.
- 24 UDP-N-acetylglucosamine + Isopentadecanoyllipoteichoic acid (n=24), linked, unsubstituted <-> 24 UDP + Isopentadecanoyllipoteichoic acid (n=24), linked, N-acetyl-D-glucosamine in the cytosol. isopentadecanoyl-lipoteichoic acid synthesis (n=24), linked, N-acetylglucosamine substituted (EC 2.7.8.-), encoded by CGLY_RS06710.
- H2O + 5-Hydroxyisourate -> CO2 + H+ + (R)-Allantoin in the cytosol. rxn04132, no gene assigned.
- D-mannose-6-phosphate <-> D-fructose-6-phosphate in the cytosol. D-mannose-6-phosphate aldose-ketose-isomerase (EC 5.3.1.8), encoded by CGLY_RS05645 and CGLY_RS05730 and CGLY_RS04580.
- D-glucose-6-phosphate <-> D-fructose-6-phosphate in the cytosol. D-glucose-6-phosphate aldose-ketose-isomerase (EC 5.3.1.9), encoded by CGLY_RS12750.
- 24 UDP-N-acetylglucosamine + Isoheptadecanoyllipoteichoic acid (n=24), linked, unsubstituted <-> 24 UDP + Isoheptadecanoyllipoteichoic acid (n=24), linked, N-acetyl-D-glucosamine in the cytosol. isoheptadecanoyl-lipoteichoic acid synthesis (n=24), linked, N-acetylglucosamine substituted (EC 2.7.8.-), encoded by CGLY_RS06710.
- ATP + CoA + fa1 -> PPi + AMP + fa1coa in the cytosol. FACOAL140(ISO) (EC 6.2.1.3), encoded by CGLY_RS14360 and CGLY_RS13670 and CGLY_RS15980 and CGLY_RS15210 and CGLY_RS03080 and CGLY_RS03600 and CGLY_RS14220 and CGLY_RS12475 and CGLY_RS05030 and CGLY_RS00295 and CGLY_RS15315 and CGLY_RS10375 and CGLY_RS03085 and CGLY_RS11245 and CGLY_RS11270 and CGLY_RS12555.